target_model_Cluster30_nrps (kaist-sbml/gem): genome-scale metabolic model of an organism or community that the file does not name
File target_model_Cluster30_nrps.xml in the GitHub repository kaist-sbml/gem.

The model has 1886 reactions, 1852 metabolites and 1679 genes. Metabolites by compartment: cytoplasm 1430, extracellular 422.

Subsystems (reactions, genes):
- Cell Envelope Biosynthesis: 228, 83
- Exchange: 205, 0
- Cofactor and Prosthetic Group Biosynthesis: 197, 185
- Glycerophospholipid Metabolism: 194, 17
- Transport, Membrane: 162, 346
- Alternate Carbon Metabolism: 97, 175
- Nucleotide Salvage Pathway: 97, 45
- Membrane Lipid Metabolism: 45, 54
- Inorganic Ion Transport and Metabolism: 44, 124
- Arginine and Proline Metabolism: 35, 68
- Reactions with no subsystem: 33, 96
- Valine, Leucine, and Isoleucine Metabolism: 31, 73
- Tyrosine, Tryptophan, and Phenylalanine Metabolism: 28, 31
- Purine and Pyrimidine Biosynthesis: 21, 24
- Glycolysis/Gluconeogenesis: 20, 39
- Metabolism of xenobiotics by cytochrome P450: 19, 8
- Threonine and Lysine Metabolism: 18, 57
- tRNA Charging: 18, 25
- Methionine Metabolism: 17, 16
- Oxidative Phosphorylation: 16, 77
- Pentose Phosphate Pathway: 14, 25
- Histidine Metabolism: 13, 18
- Unassigned: 13, 51
- Galactose metabolism: 13, 6
- Cysteine Metabolism: 11, 24
- Murein Recycling: 11, 9
- Citric Acid Cycle: 10, 23
- Murein Biosynthesis: 10, 9
- Cysteine and methionine metabolism: 9, 7
- Amino sugar and nucleotide sugar metabolism: 9, 13
- Anaplerotic Reactions: 8, 9
- Folate Metabolism: 8, 35
- Glycine and Serine Metabolism: 8, 16
- Fructose and mannose metabolism: 8, 9
- Steroid hormone biosynthesis: 8, 5
- Alanine and Aspartate Metabolism: 7, 22
- Inositol Phosphate Metabolism: 7, 14
- Pyruvate Metabolism: 7, 22
- alpha-Linolenic acid metabolism: 7, 22
- Glycolysis / Gluconeogenesis: 7, 5
- Purine metabolism: 7, 19
- Pyrimidine metabolism: 7, 21
- Propanoate Metabolism: 6, 34
- Starch and sucrose metabolism: 6, 10
- Tryptophan metabolism: 6, 14
- Sphingolipid metabolism: 6, 10
- Benzoate Metabolism: 5, 7
- Glutamate Metabolism: 5, 8
- Nitrogen Metabolism: 5, 19
- Teichoic Acid Biosynthesis: 5, 0
- Ether lipid metabolism: 5, 21
- Glycerophospholipid metabolism: 5, 17
- Tyrosine metabolism: 5, 1
- Glycerolipid metabolism: 5, 12
- Glycine, serine and threonine metabolism: 4, 5
- Porphyrin and chlorophyll metabolism: 4, 9
- Chlorocyclohexane and chlorobenzene degradation: 4, 1
- Glutathione metabolism: 4, 18
- Valine, leucine and isoleucine degradation: 4, 7
- Butanoate Metabolism: 3, 11
- Tropane, piperidine and pyridine alkaloid biosynthesis: 3, 3
- Glycosaminoglycan degradation: 3, 4
- Aminobenzoate degradation: 3, 6
- Chloroalkane and chloroalkene degradation: 3, 1
- Phenylalanine metabolism: 3, 9
- Carotenoid biosynthesis: 3, 1
- Thiamine metabolism: 3, 23
- Glyoxylate Metabolism: 2, 5
- Zeatin biosynthesis: 2, 2
- Atrazine degradation: 2, 1
- beta-Alanine metabolism: 2, 7
- Inositol phosphate metabolism: 2, 4
- Nitrotoluene degradation: 2, 2
- Biosynthesis of unsaturated fatty acids: 2, 1
- Steroid degradation: 2, 5
- Drug metabolism - other enzymes: 2, 1
- Benzoate degradation: 2, 2
- Streptomycin biosynthesis: 2, 3
- Fatty acid biosynthesis: 2, 1
- Limonene and pinene degradation: 2, 6
- Ubiquinone and other terpenoid-quinone biosynthesis: 1, 1
- Nicotinate and nicotinamide metabolism: 1, 48
- Sulfur metabolism: 1, 2
- Glycosphingolipid biosynthesis - globo series: 1, 4
- Arachidonic acid metabolism: 1, 15
- Arginine and proline metabolism: 1, 2
- Histidine metabolism: 1, 1
- Synthesis and degradation of ketone bodies: 1, 1
- Styrene degradation: 1, 2
- Linoleic acid metabolism: 1, 15
- Geraniol degradation: 1, 6
- Pyruvate metabolism: 1, 1
- Riboflavin metabolism: 1, 1
- Biosynthesis of 12-, 14- and 16-membered macrolides: 1, 16
- Ascorbate and aldarate metabolism: 1, 1
- Glycosphingolipid biosynthesis - ganglio series: 1, 1
- Fatty acid elongation: 1, 6
- Penicillin and cephalosporin biosynthesis: 1, 5
- Glyoxylate and dicarboxylate metabolism: 1, 1
- Methane metabolism: 1, 2
- Caffeine metabolism: 1, 1
- One carbon pool by folate: 1, 2
- Other types of O-glycan biosynthesis: 1, 1
- Isoquinoline alkaloid biosynthesis: 1, 1
- Drug metabolism - cytochrome P450: 1, 8

Biomass reaction S. coelicolor biomass objective function - with 75.7 GAM estimate: 1.7e-05 phosphatidylinositol (dipentadecanoyl, n-C15:0) + 0.087643 Trehalose + 0.000349 phosphatidylethanolamine (ditetradecanoyl, n-C14:0) + 0.001282 bis-molybdopterin guanine dinucleotide + 0.166453 UDPgalactose + 0.00416 Triacylglycerol (trihexadecanoyl, n-C16:0) + 0.004126 Sulfate + 0.002387 Heme A + 0.002592 Flavin adenine dinucleotide oxidized + 0.003536 glycerol teichoic acid (n=25), unlinked, unsubstituted + 0.004952 Calcium + 0.24831 L-Isoleucine + 0.004185 mycothiol (reduced) + 0.000674 Cu2+ + 0.001286 Adenosylcobalamin + 0.000344 phosphatidylinositol (diisohexadecanoyl, iso-C16:0) + 2.4e-05 Co2+ + 0.12059 L-Methionine + 0.009842 Spermine + 0.00097 cardiolipin (ante-isotetraheptadecanoyl, ante-iso-C17:0) + 0.042326 dCTP + 0.06539 L-Tyrosine + 0.042326 dTTP + 75.8105 ATP + 0.00258 Menaquinol 9 + 0.13521 L-Phenylalanine + 0.000658 Mn2+ + 0.000218 phosphatidylethanolamine (dipentadecanoyl, n-C15:0) + 0.000324 Zinc + 0.154187 Glycogen + 0.003066 Nicotinamide adenine dinucleotide + 0.004952 Chloride + 0.022527 Putrescine + 0.1418 L-Glutamine + 71.6244 H2O + 0.000227 Triacylglycerol (tripentadecanoyl, n-C15:0) + 0.000364 Triacylglycerol (tritetradecanoyl, n-C14:0) + 0.008287 Pyridoxal 5'-phosphate + 0.003536 glycerol teichoic acid (n=25), unlinked, glucose substituted + 0.000314 1,2-diisoheptadecanoyl-sn-glycerol 3-phosphate + 0.60978 L-Alanine + 0.030136 two disacharide linked murein units, tetrapeptide corsslinked tetrapeptide (A2pm->D-ala) (middle of chain) + 0.008349 Biotin + 0.02984 two linked disacharide tetrapeptide murein units (uncrosslinked, middle of chain) + 0.55317 Glycine + 0.016297 dGTP + 6.8e-05 1,2-ditetradecanoyl-sn-glycerol 3-phosphate + 0.18343 L-Asparagine + 8e-05 phosphatidylinositol (dihexadec-9enoyl, n-C16:1) + 2.7e-05 phosphatidylinositol (ditetradecanoyl, n-C14:0) + 0.00031 phosphatidylinositol (dihexadecanoyl, n-C16:0) + 0.003536 glycerol teichoic acid (n=25), unlinked, D-ala substituted + 0.002236 Siroheme + 0.083227 UDP-N-acetyl-D-glucosamine + 0.010787 lipoate (protein bound) + 0.00446 5,10-Methylenetetrahydrofolate + 0.006388 Fe2+ + 0.003062 Nicotinamide adenine dinucleotide - reduced + 0.18569 potassium + 0.26691 L-Threonine + 0.000307 nickel + 0.012379 Ammonium + 0.000125 phosphatidylinositol (diisoheptadecanoyl, iso-C17:0) + 0.00274 Nicotinamide adenine dinucleotide phosphate - reduced + 0.005849 [4Fe-4S] iron-sulfur cluster + 0.000149 1,2-diisotetradecanoyl-sn-glycerol 3-phosphate + 0.003306 Protoheme + 0.000451 cardiolipin (isotetraheptadecanoyl, iso-C17:0) + 0.10195 L-Arginine + 0.003472 phosphatidylethanolamine (diante-isoheptadecanoyl, ante-iso-C17:0) + 0.003997 phosphatidylethanolamine (dihexadecanoyl, n-C16:0) + 0.07991 L-Histidine + 0.001238 cardiolipin (isotetrahexadecanoyl, iso-C16:0) + 0.000287 cardiolipin (tetrahexadec-9-enoyl, n-C16:1) + 0.000293 phosphatidylinositol (diante-isopentadecanoyl, ante-iso-C15:0) + 0.011698 [2Fe-2S] iron-sulfur cluster + 0.004614 Triacylglycerol (triisohexadecanoyl, iso-C16:0) + 0.000213 cardiolipin (isotetratetradecanoyl, iso-C14:0) + 0.0708 L-Lysine + 0.000863 1,2-diisohexadecanoyl-sn-glycerol 3-phosphate + 0.005397 Riboflavin + 0.00061 cardiolipin (isotetrapentadecanoyl, iso-C15:0) + 5.9e-05 phosphatidylinositol (diisotetradecanoyl, iso-C14:0) + 0.001068 Triacylglycerol (trihexadec-9-enoyl, n-C16:1) + 0.000425 1,2-diisopentadecanoyl-sn-glycerol 3-phosphate + 0.37332 L-Proline + 0.002427 Heme O + 0.13226 CTP + 0.000796 Triacylglycerol (triisotetradecanoyl, iso-C14:0) + 0.10035 GTP + 0.013699 Spermidine + 0.17554 UTP + 0.000778 1,2-dihexadecanoyl-sn-glycerol 3-phosphate + 0.005085 S-Adenosyl-L-methionine + 0.016297 dATP + 0.003933 Triacylglycerol (triante-isopentadecanoyl, ante-iso-C15:0) + 0.004433 phosphatidylethanolamine (diisohexadecanoyl, iso-C16:0) + 0.000269 phosphatidylinositol (diante-isoheptadecanoyl, ante-iso-C17:0) + 0.002273 Triacylglycerol (triisopentadecanoyl, iso-C15:0) + 0.000676 1,2-diante-isoheptadecanoyl-sn-glycerol 3-phosphate + 0.003778 phosphatidylethanolamine (diante-isopentadecanoyl, ante-iso-C15:0) + 0.001616 phosphatidylethanolamine (diisoheptadecanoyl, iso-C17:0) + 0.13981 L-Leucine + 0.00481 Thiamine diphosphate + 0.0002 1,2-dihexadec-9-enoyl-sn-glycerol 3-phosphate + 0.008253 magnesium + 0.18599 L-Aspartate + 0.001055 cardiolipin (ante-isotetrapentadecanoyl, ante-iso-C15:0) + 0.002184 phosphatidylethanolamine (diisopentadecanoyl, iso-C15:0) + 0.25085 L-Glutamate + 0.019494 1,5-Diaminopentane + 0.00235 molybdopterin guanine dinucleotide + 0.000735 1,2-diante-isopentadecanoyl-sn-glycerol 3-phosphate + 0.21339 L-Serine + 6.1e-05 cardiolipin (tetrapentadecanoyl, n-C15:0) + 0.004431 5-Methyltetrahydrofolate + 0.004309 10-Formyltetrahydrofolate + 0.001116 cardiolipin (tetrahexadecanoyl, n-C16:0) + 0.03275 L-Tryptophan + 0.007428 Fe3+ + 0.001682 Triacylglycerol (triisoheptadecanoyl, iso-C17:0) + 4.2e-05 1,2-dipentadecanoyl-sn-glycerol 3-phosphate + 0.22152 L-Valine + 0.002744 Nicotinamide adenine dinucleotide phosphate + 9.8e-05 cardiolipin (tetratetradecanoyl, n-C14:0) + 0.000169 phosphatidylinositol (diisopentadecanoyl, iso-C15:0) + 0.00266 Coenzyme A + 0.003614 Triacylglycerol (triante-isoheptadecanoyl, ante-iso-C17:0) + 0.004581 5,6,7,8-Tetrahydrofolate + 0.002198 Undecaprenyl diphosphate + 0.000764 phosphatidylethanolamine (diisotetradecanoyl, iso-C14:0) + 0.001026 phosphatidylethanolamine (dihexadec-9enoyl, n-C16:1) + 0.08069 L-Cysteine + 7e-06 Molybdate => 75.7 Phosphate + 0.635847 Diphosphate + 75.7 ADP + 76.5855 H+ + 0.24968 UDP